Path2Models BMID000000142458: Phenylpropanoid biosynthesis
Organism: Propionibacterium acnes ATCC 11828
1 reaction and 1 gene.
The model assigns no subsystems; reactions are grouped by the KEGG pathway of their KEGG reaction, so a group may be only a fragment of its pathway. Arrows are two-way because the pipeline did not curate directions.

- H2O + cis-beta-D-glucosyl-2-hydroxycinnamate <-> cis-2-coumarate + D-glucopyranose in the intracellular. beta-D-Glucosyl-2-coumarinate glucohydrolase (EC 3.2.1.21), encoded by TIIST44_09675.